One subsystem of AGORA2 Bacillus cereus B5 2, a genome-scale metabolic model of Bacillus cereus B5 2, version 2.01: 46 reactions and 60 genes.

1. (S)-2-methylbutanoyl-CoA:enzyme N6-(dihydrolipoyl)lysine S-(2-methylbutanoyl)transferase, EC 2.3.1.168
   2-methylbutanoyl-CoA(4-) + dihydrolipoamide <-> S-(2-Methylbutanoyl)-dihydrolipoamide + Coenzyme A  (cytosol)
   Genes: KQ3_RS19625

2. 3-methylbutanoyl-CoA:enzyme N6-(dihydrolipoyl)lysine, EC 2.3.1.168
   dihydrolipoamide + Isovaleryl-CoA <-> S-(2-Methylbutanoyl)-dihydrolipoamide + Coenzyme A  (cytosol)
   Genes: KQ3_RS19625

3. LPAMMBT2, EC 1.2.4.4
   2-Methyl-1-hydroxybutyl-TPP + lipoamide <-> S-(2-Methylbutanoyl)-dihydrolipoamide + Thiamine diphosphate  (cytosol)
   Genes: KQ3_RS19635 and KQ3_RS19630

4. Branched-chain alpha-keto acid dehydrogenase, E1 component, beta subunit (EC 1.2.4.4)
   3-methyl-2-oxobutanoate + proton + Thiamine diphosphate -> 2-Methyl-1-hydroxypropyl-TPP + Carbon dioxide  (cytosol)
   Genes: KQ3_RS19630 and KQ3_RS19635

5. LPAMMPT, EC 1.2.4.4
   2-Methyl-1-hydroxypropyl-TPP + lipoamide <-> S-(2-Methylpropanoyl)-dihydrolipoamide + Thiamine diphosphate  (cytosol)
   Genes: KQ3_RS19630 and KQ3_RS19635

6. 2-methylpropanoyl-coa[c]:enzyme N6-(dihydrolipoyl)lysine, EC 2.3.1.168
   dihydrolipoamide + isobutyryl-CoA(4-) <-> S-(2-Methylpropanoyl)-dihydrolipoamide + Coenzyme A  (cytosol)
   Genes: KQ3_RS19625

7. 3 methyl 2 oxopentanoate decarboxylase, EC 1.2.4.4
   3-methyl-2-oxopentanoate + proton + Thiamine diphosphate -> 2-Methyl-1-hydroxybutyl-TPP + Carbon dioxide  (cytosol)
   Genes: KQ3_RS19630 and KQ3_RS19635

8. 4-methyl-2-oxopentanoate decarboxylase, EC 1.2.4.4
   4-methyl-2-oxopentanoate + proton + Thiamine diphosphate -> 3-Methyl-1-hydroxybutyl-TPP + Carbon dioxide  (cytosol)
   Genes: KQ3_RS19630 and KQ3_RS19635

9. LPAMMBT, EC 1.2.4.4
   3-Methyl-1-hydroxybutyl-TPP + lipoamide <-> S-(3-Methylbutanoyl)-dihydrolipoamide + Thiamine diphosphate  (cytosol)
   Genes: KQ3_RS19635 and KQ3_RS19630

10. (S)-2-Aceto-2-hydroxybutanoate pyruvate-lyase (carboxylating), EC 2.2.1.6
   2-Oxobutanoate + Hydroxy ethyl Thiamin diphosphate <-> (S)-2-Aceto-2-hydroxybutanoate + Thiamine diphosphate  (cytosol)
   Genes: 1085389.3.1834_6.peg or 1085389.3.1835_7.peg or 1085389.3.2218_6.peg or 1085389.3.2219_8.peg

11. (S)-2-Aceto-2-hydroxybutanoate isomerase, EC 1.1.1.86, 5.4.99.3
   (S)-2-Aceto-2-hydroxybutanoate <-> (R)-3-Hydroxy-3-methyl-2-oxopentanoate  (cytosol)
   Genes: (KQ3_RS07680 or KQ3_RS05795 or WP_016088730.1 or WP_016136620.1) or (KQ3_RS05795 or WP_016088730.1 or WP_016136620.1 or KQ3_RS07680)

12. (R)-2,3-Dihydroxy-3-methylpentanoate:NADP+ oxidoreductase, EC 1.1.1.86
   (R)-2,3-Dihydroxy-3-methylpentanoate + Nicotinamide adenine dinucleotide phosphate <-> (R)-3-Hydroxy-3-methyl-2-oxopentanoate + proton + Nicotinamide adenine dinucleotide phosphate - reduced  (cytosol)
   Genes: (WP_016088730.1 or WP_016136620.1 or KQ3_RS05795 or KQ3_RS07680) or (WP_016136620.1 or WP_016088730.1 or KQ3_RS05795 or KQ3_RS07680)

13. ketol-acid reductoisomerase (2-Acetolactate), EC 1.1.1.86
   (S)-2-Aceto-2-hydroxybutanoate + proton + Nicotinamide adenine dinucleotide phosphate - reduced <-> (R)-2,3-Dihydroxy-3-methylpentanoate + Nicotinamide adenine dinucleotide phosphate  (cytosol)
   Genes: 1085389.3.1836.peg or 1085389.3.2220.peg

14. Dihydroxy-acid dehydratase (2,3-dihydroxy-3-methylpentanoate), EC 4.2.1.9
   (R)-2,3-Dihydroxy-3-methylpentanoate -> 3-methyl-2-oxopentanoate + Water  (cytosol)
   Genes: 1085389.3.2221.peg

15. Isoleucine Transaminase, EC 2.6.1.42
   2-Oxoglutarate + L-isoleucine <-> 3-methyl-2-oxopentanoate + L-glutamate  (cytosol)
   Genes: 1085389.3.1833_18.peg or 1085389.3.2217_18.peg

16. Leucine Transaminase, EC 2.6.1.42, 2.6.1.6, 2.6.1.67
   2-Oxoglutarate + L-leucine <-> 4-methyl-2-oxopentanoate + L-glutamate  (cytosol)
   Genes: 1085389.3.1833_18.peg or 1085389.3.2217_18.peg

17. Valine Transaminase, EC 2.6.1.42, 2.6.1.6
   2-Oxoglutarate + L-valine <-> 3-methyl-2-oxobutanoate + L-glutamate  (cytosol)
   Genes: 1085389.3.1833_18.peg or 1085389.3.2217_18.peg

18. 3-methyl-2-oxobutanoate synthase, EC 2.3.3.13, 4.1.3.12
   3-Carboxy-3-hydroxy-4-methylpentanoate + Coenzyme A + proton <-> 3-methyl-2-oxobutanoate + Acetyl-CoA + Water  (cytosol)
   Genes: 1085389.3.1837.peg

19. Valine dehydrogenase (NAD+), EC 1.4.1.23
   Water + Nicotinamide adenine dinucleotide + L-valine <-> 3-methyl-2-oxobutanoate + proton + Nicotinamide adenine dinucleotide - reduced + Ammonium  (cytosol)
   Genes: 1085389.3.4671.peg

20. pyruvatethiamin diphosphate acetaldehydetransferase, EC 2.2.1.6
   proton + Pyruvate + Thiamine diphosphate -> Carbon dioxide + Hydroxy ethyl Thiamin diphosphate  (cytosol)
   Genes: ((KQ3_RS05785 or KQ3_RS07670) and (KQ3_RS05790 or KQ3_RS07675 or WP_016088731.1)) or KQ3_RS03195 or (KQ3_RS18655 and KQ3_RS18650) or WP_016089159.1

21. 2-Acetolactate pyruvate-lyase (carboxylating), EC 2.2.1.6
   (S)-2-Acetolactate + Thiamine diphosphate <-> Hydroxy ethyl Thiamin diphosphate + Pyruvate  (cytosol)
   Genes: 1085389.3.1834_6.peg or 1085389.3.1835_7.peg or 1085389.3.2218_6.peg or 1085389.3.2219_8.peg

22. acetolactate synthase, EC 2.2.1.6
   proton + 2 Pyruvate -> (S)-2-Acetolactate + Carbon dioxide  (cytosol)
   Genes: WP_016089159.1

23. (S)-2-Acetolactate isomerase, EC 5.4.99.3, 1.1.1.86
   (S)-2-Acetolactate <-> 2-Oxo-3-hydroxyisovalerate  (cytosol)
   Genes: 1085389.3.1836.peg or 1085389.3.2220.peg

24. ketol-acid reductoisomerase (2,3-dihydroxy-3-methylbutanoate), EC 1.1.1.86
   (R)-2,3-Dihydroxy-3-methylbutanoate + Nicotinamide adenine dinucleotide phosphate <-> 2-Oxo-3-hydroxyisovalerate + proton + Nicotinamide adenine dinucleotide phosphate - reduced  (cytosol)
   Genes: 1085389.3.1836.peg or 1085389.3.2220.peg

25. ketol-acid reductoisomerase (2,3-dihydroxy-3-methylbutanoate), EC 1.1.1.86
   (R)-2,3-Dihydroxy-3-methylbutanoate + Nicotinamide adenine dinucleotide phosphate <-> (S)-2-Acetolactate + proton + Nicotinamide adenine dinucleotide phosphate - reduced  (cytosol)
   Genes: 1085389.3.1836.peg or 1085389.3.2220.peg

26. Lipoamide synthase, EC 1.2.4.1
   S-Acetyldihydrolipoamide + Thiamine diphosphate -> Hydroxy ethyl Thiamin diphosphate + lipoamide  (cytosol)
   Genes: KQ3_RS18650 and KQ3_RS18655

27. 3-hydroxyisobutyryl-CoA hydrolase, EC 3.1.2.4
   (S)-3-Hydroxyisobutyryl-CoA + Water -> 3-hydroxy-2-methylpropanoate + Coenzyme A + proton  (cytosol)
   Genes: KQ3_RS10140 or KQ3_RS10140

28. 3 hydroxyisobutyrate dehydrogenase, EC 1.1.1.31
   3-hydroxy-2-methylpropanoate + Nicotinamide adenine dinucleotide -> 2-methyl-3-oxopropanoate + proton + Nicotinamide adenine dinucleotide - reduced  (cytosol)
   Genes: (WP_016086457.1 or KQ3_RS10125) or KQ3_RS23985 or (WP_016086457.1 or KQ3_RS10125)

29. methylmalonate-semialdehyde dehydrogenase, EC 1.2.1.27
   2-methyl-3-oxopropanoate + Coenzyme A + Nicotinamide adenine dinucleotide -> Carbon dioxide + Nicotinamide adenine dinucleotide - reduced + Propanoyl-CoA  (cytosol)
   Genes: KQ3_RS00795 or KQ3_RS10130

30. (S)-2-methylbutanoyl-CoA:oxygen 2,3-oxidoreductase, EC 1.3.8.1
   2 2-methylbutanoyl-CoA(4-) + O2 -> 2 2-methylcrotonoyl-CoA(4-) + 2 Water  (cytosol)
   Genes: KQ3_RS25465 or KQ3_RS25460 or KQ3_RS10120 or WP_016085456.1 or KQ3_RS23970

31. 3-Methylbutanoyl-CoA:(acceptor) 2,3-oxidoreductase, EC 1.3.8.4
   Flavin adenine dinucleotide oxidized + Isovaleryl-CoA <-> 3-methylbut-2-enoyl-CoA(4-) + Flavin adenine dinucleotide reduced  (cytosol)
   Genes: KQ3_RS11050

32. Methylcrotonyl-CoA carboxylase, EC 6.4.1.4
   3-methylbut-2-enoyl-CoA(4-) + ATP + Bicarbonate <-> trans-3-methylglutaconyl-CoA(5-) + ADP + proton + hydrogenphosphate  (cytosol)
   Genes: KQ3_RS11055 and KQ3_RS11075

33. (S)-3-Hydroxy-3-methylglutaryl-CoA hydro-lyase, EC 4.2.1.18
   Hydroxymethylglutaryl-CoA <-> trans-3-methylglutaconyl-CoA(5-) + Water  (cytosol)
   Genes: KQ3_RS11070 or KQ3_RS11070

34. acyl-CoA dehydrogenase (Isobutiryl-CoA), EC 1.3.8.1
   2 isobutyryl-CoA(4-) + O2 -> 2 2-Methylprop-2-enoyl-CoA + 2 Water  (cytosol)
   Genes: WP_016085456.1 or KQ3_RS23970 or KQ3_RS10120 or KQ3_RS25460 or KQ3_RS25465

35. (2S)-alpha-Leucine 2,3-aminomutase
   L-leucine <-> (3R)-beta-Leucine  (cytosol)
   Genes: WP_016085773.1 or WP_016087964.1 or KQ3_RS23210

36. dihydroxy-acid dehydratase (2,3-dihydroxy-3-methylbutanoate), EC 4.2.1.9
   (R)-2,3-Dihydroxy-3-methylbutanoate -> 3-methyl-2-oxobutanoate + Water  (cytosol)
   Genes: 1085389.3.2221.peg

37. (2R,3S)-3-methylmalate:NAD+ oxidoreductase
   D-erythro-3-Methylmalate + Nicotinamide adenine dinucleotide -> 2-Oxobutanoate + Carbon dioxide + Nicotinamide adenine dinucleotide - reduced  (cytosol)
   Genes: 1085389.3.1838.peg

38. 3-isopropylmalate dehydrogenase (EC 1.1.1.85)
   3-Carboxy-2-hydroxy-4-methylpentanoate + Nicotinamide adenine dinucleotide <-> 3-Carboxy-4-methyl-2-oxopentanoate + proton + Nicotinamide adenine dinucleotide - reduced  (cytosol)
   Genes: 1085389.3.1838.peg

39. 2-Oxo-4-methyl-3-carboxypentanoate decarboxylation, EC 1.1.1.85
   3-Carboxy-4-methyl-2-oxopentanoate + proton -> 4-methyl-2-oxopentanoate + Carbon dioxide  (cytosol)

40. 3-isopropylmalate dehydratase, EC 4.2.1.33
   3-Carboxy-2-hydroxy-4-methylpentanoate <-> 2-Isopropylmaleate + Water  (cytosol)
   Genes: 1085389.3.1839_15.peg or 1085389.3.1840_16.peg

41. 2-isopropylmalate hydratase, EC 4.2.1.33
   2-Isopropylmaleate + Water <-> 3-Carboxy-3-hydroxy-4-methylpentanoate  (cytosol)
   Genes: 1085389.3.1839_15.peg or 1085389.3.1840_16.peg

42. L-leucine:NAD+ oxidoreductase(deaminating) irreversible
   Water + L-leucine + Nicotinamide adenine dinucleotide -> 4-methyl-2-oxopentanoate + proton + Nicotinamide adenine dinucleotide - reduced + Ammonium  (cytosol)
   Genes: 1085389.3.4671.peg

43. ile-L[c]:nad[c]+ oxidoreductase(deaminating) irreversible
   Water + L-isoleucine + Nicotinamide adenine dinucleotide -> 3-methyl-2-oxopentanoate + proton + Nicotinamide adenine dinucleotide - reduced + Ammonium  (cytosol)
   Genes: 1085389.3.4671.peg

44. 2-Methylacetyl-CoA thiolase, EC 2.3.1.16
   2-methylacetoacetyl-CoA(4-) + Coenzyme A -> Acetyl-CoA + Propanoyl-CoA  (cytosol)
   Genes: KQ3_RS25475 or (KQ3_RS16670 or KQ3_RS23980 or KQ3_RS18930)

45. (2R,3S)-2-methylmalyl-CoA hydro-lyase (2-methylfumaryl-CoA-forming)
   L-erythro-3-Methylmalyl-CoA <-> Water + proton + Mesaconyl-CoA  (cytosol)
   Genes: WP_000911291.1 or WP_000025009.1 or WP_016089135.1 or WP_016087804.1 or KQ3_RS21430 or WP_016085681.1 or WP_033659664.1 or WP_016087972.1

46. methylmalonate-semialdehyde dehydrogenase (malonic semialdehyde), EC 1.2.1.27
   Coenzyme A + 3-oxopropanoate + Nicotinamide adenine dinucleotide -> Acetyl-CoA + Carbon dioxide + Nicotinamide adenine dinucleotide - reduced  (cytosol)
   Genes: KQ3_RS00795 or KQ3_RS10130

Subsystem: Valine, leucine, and isoleucine metabolism